Aminosugar metabolism in Enterococcus faecalis B1719
Subsystem of AGORA2 Enterococcus faecalis B1719, a genome-scale metabolic model of Enterococcus faecalis B1719, version 2.01. It holds 12 reactions and 16 genes.

reaction | equation | compartment | EC | gene rule | PMID
ACGAMK: N-Acetylglucosamine Kinase | N-acetyl-D-glucosamine + ATP -> N-acetyl-D-glucosamine 6-phosphate(2-) + ADP + H+ | cytosol | 2.7.1.59 | - | -
AGDC: N-Acetylglucosamine-6-Phosphate Deacetylase | N-acetyl-D-glucosamine 6-phosphate(2-) + H2O -> Acetate + D-Glucosamine 6-phosphate | cytosol | 3.5.1.25 | S9I_RS18625 or S9I_RS10465 | -
G6PDA: Glucosamine-6-Phosphate Deaminase | D-Glucosamine 6-phosphate + H2O -> D-Fructose 6-phosphate + Ammonium | cytosol | 3.5.99.6 | S9I_RS06380 or S9I_RS06305 | -
GF6PTA: Glutamine-Fructose-6-Phosphate Transaminase | D-Fructose 6-phosphate + L-glutamine -> D-Glucosamine 6-phosphate + L-glutamate | cytosol | 2.6.1.16 | 1157350.3.2083.peg | -
AMANAPEr: N-acetylmannosamine 6-phosphate epimerase | N-acetyl-D-mannosamine 6-phosphate(2-) <-> N-acetyl-D-glucosamine 6-phosphate(2-) | cytosol | 5.1.3.9 | S9I_RS06635 | -
UAGDP: UDP-N-Acetylglucosamine Diphosphorylase | N-Acetyl-D-glucosamine 1-phosphate + H+ + UTP -> Diphosphate + UDP-N-acetyl-alpha-D-glucosamine(2-) | cytosol | 2.7.7.23 | 1157350.3.101_5_4.peg | -
UAG2E: UDP-N-acetylglucosamine 2-epimerase | UDP-N-acetyl-alpha-D-glucosamine(2-) <-> UDP-N-acetyl-D-mannosamine | cytosol | 5.1.3.14 | S9I_RS17695 | -
UACMAMAT: beta-1,4-N-acetylmannosaminyltransferase | UDP-N-acetyl-D-mannosamine + Undecaprenyl diphospho N-acetyl-glucosamine <-> N-Acetyl-beta-D-mannosaminyl-1,4-N-acetyl-D- glucosaminyldiphosphoundecaprenol + H+ + UDP | cytosol | 2.4.1.187 | S9I_RS09775 | -
UAG2EMA: UDP-N-acetyl-D-glucosamine 2-epimerase (Hydrolysis) | H2O + UDP-N-acetyl-alpha-D-glucosamine(2-) <-> N-acetyl-D-mannosamine + H+ + UDP | cytosol | 3.2.1.183, 5.1.3.14, 5.1.3.7 | S9I_RS17695 | -
UAG4E: UDP-N-Acetylglucosamine 4-Epimerase | UDP-N-acetyl-alpha-D-glucosamine(2-) <-> UDP-N-acetyl-D-galactosamine(2-) | cytosol | 5.1.3.7 | S9I_RS17020 or S9I_RS14540 or S9I_RS09275 or S9I_RS07170 | -
UAGCVT_r: UDP-N-acetylglucosamine 1-carboxyvinyltransferase (EC 2.5.1.7) | Phosphoenolpyruvate + UDP-N-acetyl-alpha-D-glucosamine(2-) <-> phosphate + UDP-N-acetyl-3-O-(1-carboxyvinyl)-D-glucosamine | cytosol | 2.5.1.7 | S9I_RS09755 or S9I_RS16200 | -
UDPGALM: UDPgalactopyranose mutase | UDP-D-galactose(2-) -> UDP-D-galacto-1,4-furanose | cytosol | 5.4.99.9 | S9I_RS15815 | -